SRR9206304.asm1 (Gibbons-Lab/2021_microbiome_course_data): Transport, Inner Membrane (part 1 of 2)
Organism: an organism or community that the file does not name
231 reactions and 80 genes.
The model file names no subsystems; reactions are grouped by the subsystem or pathway that their identifiers have in BiGG, VMH, KEGG or MetaCyc, so a group may be only a fragment of its pathway.

- 1,2-Diacyl-sn-glycerol (didodecanoyl, n-C12:0) [periplasm] -> 1,2-Diacyl-sn-glycerol (didodecanoyl, n-C12:0) [cytosol]. 1,2 diacylglycerol transport via flipping (periplasm to cytoplasm, n-C12:0), no gene assigned.
- 1,2-Diacyl-sn-glycerol (ditetradecanoyl, n-C14:0) [periplasm] -> 1,2-Diacyl-sn-glycerol (ditetradecanoyl, n-C14:0) [cytosol]. 1,2 diacylglycerol transport via flipping (periplasm to cytoplasm, n-C14:0), no gene assigned.
- 1,2-Diacyl-sn-glycerol (ditetradec-7-enoyl, n-C14:1) [periplasm] -> 1,2-Diacyl-sn-glycerol (ditetradec-7-enoyl, n-C14:1) [cytosol]. 1,2 diacylglycerol transport via flipping (periplasm to cytoplasm, n-C14:1), no gene assigned.
- 1,2-Diacyl-sn-glycerol (dihexadecanoyl, n-C16:0) [periplasm] -> 1,2-Diacyl-sn-glycerol (dihexadecanoyl, n-C16:0) [cytosol]. 1,2 diacylglycerol transport via flipping (periplasm to cytoplasm, n-C16:0), no gene assigned.
- 1,2-Diacyl-sn-glycerol (dihexadec-9-enoyl, n-C16:1) [periplasm] -> 1,2-Diacyl-sn-glycerol (dihexadec-9-enoyl, n-C16:1) [cytosol]. 1,2 diacylglycerol transport via flipping (periplasm to cytoplasm, n-C16:1), no gene assigned.
- 1,2-Diacyl-sn-glycerol (dioctadecanoyl, n-C18:0) [periplasm] -> 1,2-Diacyl-sn-glycerol (dioctadecanoyl, n-C18:0) [cytosol]. 1,2 diacylglycerol transport via flipping (periplasm to cytoplasm, n-C18:0), no gene assigned.
- 1,2-Diacyl-sn-glycerol (dioctadec-11-enoyl, n-C18:1) [periplasm] -> 1,2-Diacyl-sn-glycerol (dioctadec-11-enoyl, n-C18:1) [cytosol]. 1,2 diacylglycerol transport via flipping (periplasm to cytoplasm, n-C18:1), no gene assigned.
- (R)-Propane-1,2-diol [periplasm] <-> (R)-Propane-1,2-diol [cytosol]. (R)-Propane-1,2-diol facilitated transport (periplasm), encoded by k141_90_3.
- (S)-Propane-1,2-diol [periplasm] <-> (S)-Propane-1,2-diol [cytosol]. (S)-Propane-1,2-diol facilitated transport (periplasm), encoded by k141_90_3.
- 2,5-diketo-D-gluconate [periplasm] + H+ [periplasm] -> 2,5-diketo-D-gluconate [cytosol] + H+ [cytosol]. 2 5 diketo D gluconate transport via proton symport  reversible  periplasm, no gene assigned.
- 2-Acyl-sn-glycero-3-phosphoethanolamine (n-C12:0) [periplasm] -> 2-Acyl-sn-glycero-3-phosphoethanolamine (n-C12:0) [cytosol]. 2-Acyl-sn-glycero-3-phosphoethanolamine (n-C12:0) transporter via facilitated diffusion (periplasm), no gene assigned.
- 2-Acyl-sn-glycero-3-phosphoethanolamine (n-C14:0) [periplasm] -> 2-Acyl-sn-glycero-3-phosphoethanolamine (n-C14:0) [cytosol]. 2-Acyl-sn-glycero-3-phosphoethanolamine (n-C14:0) transporter via facilitated diffusion (periplasm), no gene assigned.
- 2-Acyl-sn-glycero-3-phosphoethanolamine (n-C14:1) [periplasm] -> 2-Acyl-sn-glycero-3-phosphoethanolamine (n-C14:1) [cytosol]. 2-Acyl-sn-glycero-3-phosphoethanolamine (n-C14:1) transporter via facilitated diffusion (periplasm), no gene assigned.
- 2-Acyl-sn-glycero-3-phosphoethanolamine (n-C16:0) [periplasm] -> 2-Acyl-sn-glycero-3-phosphoethanolamine (n-C16:0) [cytosol]. 2-Acyl-sn-glycero-3-phosphoethanolamine (n-C16:0) transporter via facilitated diffusion (periplasm), no gene assigned.
- 2-Acyl-sn-glycero-3-phosphoethanolamine (n-C16:1) [periplasm] -> 2-Acyl-sn-glycero-3-phosphoethanolamine (n-C16:1) [cytosol]. 2-Acyl-sn-glycero-3-phosphoethanolamine (n-C16:1) transporter via facilitated diffusion (periplasm), no gene assigned.
- 2-Acyl-sn-glycero-3-phosphoethanolamine (n-C18:0) [periplasm] -> 2-Acyl-sn-glycero-3-phosphoethanolamine (n-C18:0) [cytosol]. 2-Acyl-sn-glycero-3-phosphoethanolamine (n-C18:0) transporter via facilitated diffusion (periplasm), no gene assigned.
- 2-Acyl-sn-glycero-3-phosphoethanolamine (n-C18:1) [periplasm] -> 2-Acyl-sn-glycero-3-phosphoethanolamine (n-C18:1) [cytosol]. 2-Acyl-sn-glycero-3-phosphoethanolamine (n-C18:1) transporter via facilitated diffusion (periplasm), no gene assigned.
- 2-Acyl-sn-glycero-3-phosphoglycerol (n-C12:0) [periplasm] -> 2-Acyl-sn-glycero-3-phosphoglycerol (n-C12:0) [cytosol]. 2-Acyl-sn-glycero-3-phosphoglycerol (n-C12:0) transporter via facilitated diffusion (periplasm), no gene assigned.
- 2-Acyl-sn-glycero-3-phosphoglycerol (n-C14:1) [periplasm] -> 2-Acyl-sn-glycero-3-phosphoglycerol (n-C14:1) [cytosol]. 2-Acyl-sn-glycero-3-phosphoglycerol (n-C14:1) transporter via facilitated diffusion (periplasm), no gene assigned.
- 2-Acyl-sn-glycero-3-phosphoglycerol (n-C16:1) [periplasm] -> 2-Acyl-sn-glycero-3-phosphoglycerol (n-C16:1) [cytosol]. 2-Acyl-sn-glycero-3-phosphoglycerol (n-C16:1) transporter via facilitated diffusion (periplasm), no gene assigned.
- 2-Acyl-sn-glycero-3-phosphoglycerol (n-C18:1) [periplasm] -> 2-Acyl-sn-glycero-3-phosphoglycerol (n-C18:1) [cytosol]. 2-Acyl-sn-glycero-3-phosphoglycerol (n-C18:1) transporter via facilitated diffusion (periplasm), no gene assigned.
- 2-Dehydro-D-gluconate [periplasm] + H+ [periplasm] -> 2-Dehydro-D-gluconate [cytosol] + H+ [cytosol]. 2 ketogluconate transporter, no gene assigned.
- 3-Methylbutanoic acid [periplasm] + H+ [periplasm] -> 3-Methylbutanoic acid [cytosol] + H+ [cytosol]. H+/Isovalerate symport (periplasm), no gene assigned.
- 4 Oxopentanoate [periplasm] + Sodium [periplasm] -> 4 Oxopentanoate [cytosol] + Sodium [cytosol]. 4 Oxopentanoate transport via Na symport, no gene assigned.
- N-Acetyl-D-glucosamine [periplasm] + Phosphoenolpyruvate [cytosol] -> N-Acetyl-D-glucosamine 6-phosphate [cytosol] + Pyruvate [cytosol]. N-Acetyl-D-glucosamine transport via PEP:Pyr PTS  (periplasm), encoded by k141_18_4.
- Acetate [periplasm] + H+ [periplasm] -> Acetate [cytosol] + H+ [cytosol]. Acetate transport out via proton symport (periplasm), no gene assigned.
- Adenine [periplasm] + H+ [periplasm] -> Adenine [cytosol] + H+ [cytosol]. Adenine transport via proton symport (reversible) (periplasm), encoded by k141_37_47.
- Adenosine [periplasm] + H+ [periplasm] -> Adenosine [cytosol] + H+ [cytosol]. Adenosine transport in via proton symport (periplasm), encoded by k141_227_21.
- D-Alanyl-D-alanine [periplasm] + ATP [cytosol] + H2O [cytosol] -> ADP [cytosol] + D-Alanyl-D-alanine [cytosol] + H+ [cytosol] + Phosphate [cytosol]. D-alanyl-D-alanine (DalaDala) transport via ABC system (periplasm), encoded by k141_43_19.
- L-Alanine [periplasm] + ATP [cytosol] + H2O [cytosol] -> ADP [cytosol] + L-Alanine [cytosol] + H+ [cytosol] + Phosphate [cytosol]. L-alanine transport via ABC system (periplasm), encoded by k141_233_11 or k141_55_106 or (k141_269_11 and k141_55_106).
- L-Alanine [periplasm] + H+ [periplasm] -> L-Alanine [cytosol] + H+ [cytosol]. L-alanine transport in via proton symport (periplasm), encoded by k141_248_14.
- L-Alanine [periplasm] + Sodium [periplasm] -> L-Alanine [cytosol] + Sodium [cytosol]. L-alanine transport in via sodium symport (periplasm), encoded by k141_37_44.
- Ampicillin [periplasm] -> Ampicillin [cytosol]. Ampicilin transport  periplasm, no gene assigned.
- L-Arginine [periplasm] + ATP [cytosol] + H2O [cytosol] -> ADP [cytosol] + L-Arginine [cytosol] + H+ [cytosol] + Phosphate [cytosol]. L-arginine transport via ABC system (periplasm) (EC 3.6.3.21), encoded by k141_34_68 or k141_57_24.
- Arsenite [cytosol] + Sodium [periplasm] -> Arsenite [periplasm] + Sodium [cytosol]. Arsenite transporter via sodium antiport (periplasm), encoded by k141_226_27.
- L-Aspartate [periplasm] + ATP [cytosol] + H2O [cytosol] -> ADP [cytosol] + L-Aspartate [cytosol] + H+ [cytosol] + Phosphate [cytosol]. L-aspartate transport via ABC system (periplasm) (EC 3.6.3.21), encoded by k141_258_28 or k141_55_104 or k141_57_24.
- L-Aspartate [periplasm] <-> L-Aspartate [cytosol]. L-aspartate uptake via facillitated diffusion, encoded by k141_271_20.
- L-Aspartate [periplasm] + Succinate [cytosol] <-> L-Aspartate [cytosol] + Succinate [periplasm]. Succinate:aspartate antiporter (periplasm), encoded by k141_77_4.
- Succinate [periplasm] <-> Succinate [cytosol]. Succinate transport via diffusion in (periplasm), encoded by k141_271_20.
- Fumarate [periplasm] + Succinate [cytosol] <-> Fumarate [cytosol] + Succinate [periplasm]. Succinate:fumarate antiporter (periplasm), encoded by k141_77_4.
- Fumarate [periplasm] <-> Fumarate [cytosol]. Fumarate transport via diffusion in (periplasm), encoded by k141_271_20.
- 3 H+ [periplasm] + Succinate [periplasm] -> 3 H+ [cytosol] + Succinate [cytosol]. Succintate transport via proton symport (3 H) (periplasm), encoded by k141_77_4.
- L-Malate [periplasm] + Succinate [cytosol] <-> L-Malate [cytosol] + Succinate [periplasm]. Succinate:malate antiporter (periplasm), encoded by k141_77_4.
- Succinate [cytosol] + D-tartrate [periplasm] <-> Succinate [periplasm] + D-tartrate [cytosol]. Succinate:D-tartrate antiporter (periplasm), encoded by k141_77_4.
- D-tartrate [periplasm] <-> D-tartrate [cytosol]. D Tartrate facilitated transport periplasm, encoded by k141_269_64.
- L-Aspartate [periplasm] + 3 H+ [periplasm] -> L-Aspartate [cytosol] + 3 H+ [cytosol]. L-asparate transport via proton symport (3 H) (periplasm), encoded by k141_77_4.
- L-Aspartate [periplasm] + H+ [periplasm] -> L-Aspartate [cytosol] + H+ [cytosol]. L-aspartate transport in via proton symport (periplasm), encoded by k141_113_40.
- ATP [cytosol] + H2O [cytosol] + Bicarbonate [periplasm] -> ADP [cytosol] + H+ [cytosol] + Bicarbonate [cytosol] + Phosphate [cytosol]. Bicarbonate transport via ABC system (periplasm), encoded by k141_243_13 and k141_43_19.
- Butyrate (n-C4:0) [periplasm] + H+ [periplasm] -> Butyrate (n-C4:0) [cytosol] + H+ [cytosol]. Butyrate transport via proton symport, reversible (periplasm), no gene assigned.
- Benzoate [periplasm] + 2 H+ [periplasm] -> Benzoate [cytosol] + 2 H+ [cytosol]. Benzoate transport in via proton symport  2H, no gene assigned.
- ATP [cytosol] + Calcium [periplasm] + H2O [cytosol] -> ADP [cytosol] + Calcium [cytosol] + H+ [cytosol] + Phosphate [cytosol]. Calcium transport via ABC system (periplasm) (EC 3.6.3.8), encoded by k141_57_64.
- ATP [cytosol] + Cys Gly [periplasm] + H2O [cytosol] -> ADP [cytosol] + Cys Gly [cytosol] + H+ [cytosol] + Phosphate [cytosol]. L-Cysteinylglycine (Cys-Gly) transport via ABC system (periplasm), encoded by k141_43_19.
- ATP [cytosol] + Choline [periplasm] + H2O [cytosol] -> ADP [cytosol] + Choline [cytosol] + H+ [cytosol] + Phosphate [cytosol]. Choline transport via ABC system (periplasm), encoded by k141_51_21 or k141_58_10 or (k141_58_10 and k141_58_11).
- Chloramphenicol [periplasm] -> Chloramphenicol [cytosol]. Chloramphenicol transport via diffusion  periplasm to cytosol, no gene assigned.
- CO2 [periplasm] <-> CO2 [cytosol]. CO2 transporter via diffusion (periplasm), spontaneous (no gene).
- ATP [cytosol] + L-Carnitine [periplasm] + H2O [cytosol] -> ADP [cytosol] + L-Carnitine [cytosol] + H+ [cytosol] + Phosphate [cytosol]. L-carnitine transport via ABC system (periplasm), encoded by k141_58_10 or (k141_58_10 and k141_58_11) or (k141_58_10 and k141_58_11 and k141_58_12).
- ATP [cytosol] + Crotonobetaine [periplasm] + H2O [cytosol] -> ADP [cytosol] + Crotonobetaine [cytosol] + H+ [cytosol] + Phosphate [cytosol]. Crotonobetaine transport via ABC system (periplasm), encoded by (k141_58_10 and k141_58_11) or (k141_58_10 and k141_58_11 and k141_58_12).
- Crotonobetaine [periplasm] + H+ [periplasm] <-> Crotonobetaine [cytosol] + H+ [cytosol]. Cronobetaine outward transport (H+ antiport), no gene assigned.
- ATP [cytosol] + Copper [periplasm] + H2O [cytosol] -> ADP [cytosol] + Copper [cytosol] + H+ [cytosol] + Phosphate [cytosol]. Copper transport via ABC system (periplasm) (EC 3.6.3.4), encoded by k141_111_53 or k141_207_26.
- Cytidine [periplasm] + H+ [periplasm] -> Cytidine [cytosol] + H+ [cytosol]. Cytidine transport in via proton symport (periplasm), encoded by k141_227_21.
- Carbon monoxide [periplasm] <-> Carbon monoxide [cytosol]. Co transport via diffusion (periplasm to cytosol), spontaneous (no gene).
- Deoxyadenosine [periplasm] + H+ [periplasm] -> Deoxyadenosine [cytosol] + H+ [cytosol]. Deoxyadenosine transport in via proton symport (periplasm), encoded by k141_227_21.
- D-Alanine [periplasm] + ATP [cytosol] + H2O [cytosol] -> ADP [cytosol] + D-Alanine [cytosol] + H+ [cytosol] + Phosphate [cytosol]. D-alanine transport via ABC peptide transporter, no gene assigned.
- Deoxycytidine [periplasm] + H+ [periplasm] -> Deoxycytidine [cytosol] + H+ [cytosol]. Deoxycytidine transport in via proton symport (periplasm), encoded by k141_227_21.
- Deoxyguanosine [periplasm] + H+ [periplasm] -> Deoxyguanosine [cytosol] + H+ [cytosol]. Deoxyguanosine transport in via proton symport (periplasm), encoded by k141_227_21.
- Deoxyinosine [periplasm] + H+ [periplasm] -> Deoxyinosine [cytosol] + H+ [cytosol]. Deoxyinosine transport in via proton symport (periplasm), encoded by k141_227_21.
- Deoxyribose [periplasm] + H+ [periplasm] -> Deoxyribose [cytosol] + H+ [cytosol]. Deoxy D ribose transport via proton symport periplasm, encoded by k141_264_1.
- Deoxyuridine [periplasm] + H+ [periplasm] -> Deoxyuridine [cytosol] + H+ [cytosol]. Deoxyuridine transport in via proton symport (periplasm), encoded by k141_227_21.
- 1-deoxy-D-xylulose [periplasm] + H+ [periplasm] -> 1-deoxy-D-xylulose [cytosol] + H+ [cytosol]. 1-deoxy-d-xyluose transport, no gene assigned.
- H+ [periplasm] + D-Lactate [periplasm] -> H+ [cytosol] + D-Lactate [cytosol]. D-lactate transport via proton symport (periplasm), encoded by k141_184_77.
- Ethanol [periplasm] <-> Ethanol [cytosol]. Ethanol reversible transport via diffusion (periplasm), spontaneous (no gene).
- ATP [cytosol] + Coenzyme A [cytosol] + H+ [periplasm] + Pentanoate [periplasm] -> AMP [cytosol] + H+ [cytosol] + Diphosphate [cytosol] + Pentanoyl-CoA [cytosol]. Fatty-acid--CoA ligase (pentanoate / valerate transport via vectoral Co-A coupling), encoded by k141_124_80 or k141_221_2.
- Formaldehyde [periplasm] <-> Formaldehyde [cytosol]. Formaldehyde transport via diffusion (periplasm), spontaneous (no gene).
- Iron (Fe3+) [periplasm] + GTP [cytosol] + H2O [cytosol] -> Iron (Fe3+) [cytosol] + GDP [cytosol] + H+ [cytosol] + Phosphate [cytosol]. Iron (III) transport via ABC system (GTP) (periplasm), encoded by k141_182_2.
- ATP [cytosol] + Enterochelin [cytosol] + H2O [cytosol] -> ADP [cytosol] + Enterochelin [periplasm] + H+ [cytosol] + Phosphate [cytosol]. Enterochelin transport2 via ABC system periplasm, encoded by k141_115_47.
- D-Fructose [periplasm] + Phosphoenolpyruvate [cytosol] -> D-Fructose 6-phosphate [cytosol] + Pyruvate [cytosol]. Fructose transport via PEP:Pyr PTS (f6p generating) (periplasm), encoded by k141_18_4.
- D-Fructose [periplasm] + Phosphoenolpyruvate [cytosol] -> D-Fructose 1-phosphate [cytosol] + Pyruvate [cytosol]. D-fructose transport via PEP:Pyr PTS (periplasm), encoded by k141_18_4.
- L-Fucose [periplasm] + H+ [periplasm] -> L-Fucose [cytosol] + H+ [cytosol]. L-fucose transport via proton symport (periplasm), encoded by k141_190_18.
- Fumarate [periplasm] + 3 H+ [periplasm] -> Fumarate [cytosol] + 3 H+ [cytosol]. Fumarate transport via proton symport (3 H) (periplasm), encoded by k141_77_4.
- ATP [cytosol] + Glycerophosphoglycerol [periplasm] + H2O [cytosol] -> ADP [cytosol] + Glycerophosphoglycerol [cytosol] + H+ [cytosol] + Phosphate [cytosol]. Sn-glycerol-3-phosphoglycerol transport via ABC system (periplasm), no gene assigned.
- D-Galactarate [periplasm] + H+ [periplasm] -> D-Galactarate [cytosol] + H+ [cytosol]. D-galactarte transport via proton symport, reversible (periplasm), encoded by k141_42_22.
- D-Galacturonate [periplasm] + H+ [periplasm] -> D-Galacturonate [cytosol] + H+ [cytosol]. D-galacturonate transport via proton symport, reversible (periplasm), encoded by k141_157_28.
- D-Galactose [periplasm] + H+ [periplasm] -> D-Galactose [cytosol] + H+ [cytosol]. D-galactose transport in via proton symport (periplasm), encoded by k141_190_28 or k141_248_4.
- D-Glucuronate [periplasm] + H+ [periplasm] -> D-Glucuronate [cytosol] + H+ [cytosol]. D-glucuronate transport via proton symport, reversible (periplasm), encoded by k141_157_28.
- D-Glucose [periplasm] + Phosphoenolpyruvate [cytosol] -> D-Glucose 6-phosphate [cytosol] + Pyruvate [cytosol]. D-glucose transport via PEP:Pyr PTS (periplasm), encoded by k141_18_4.
- D-Glucose [periplasm] + H+ [periplasm] -> D-Glucose [cytosol] + H+ [cytosol]. D-glucose transport in via proton symport (periplasm), encoded by k141_190_28 or k141_226_17 or k141_248_4.
- ATP [cytosol] + L-Glutamine [periplasm] + H2O [cytosol] -> ADP [cytosol] + L-Glutamine [cytosol] + H+ [cytosol] + Phosphate [cytosol]. L-glutamine transport via ABC system (periplasm) (EC 3.6.3.21), encoded by k141_148_84.
- 4-Aminobutanoate [cytosol] + L-Glutamate [periplasm] <-> 4-Aminobutanoate [periplasm] + L-Glutamate [cytosol]. 4-aminobutyrate/glutamate antiport (periplasm), encoded by k141_129_2.
- Glutarate [periplasm] + H+ [periplasm] -> Glutarate [cytosol] + H+ [cytosol]. Glutarate reversible transport via symport  periplasm, no gene assigned.
- ATP [cytosol] + L-Glutamate [periplasm] + H2O [cytosol] -> ADP [cytosol] + L-Glutamate [cytosol] + H+ [cytosol] + Phosphate [cytosol]. L-glutamate transport via ABC system (periplasm) (EC 3.6.3.21), encoded by k141_258_28 or k141_55_104 or k141_57_24.
- L-Glutamate [periplasm] + H+ [periplasm] -> L-Glutamate [cytosol] + H+ [cytosol]. L-glutamate transport via proton symport, reversible (periplasm), encoded by k141_113_40.
- D-Glyceraldehyde [periplasm] <-> D-Glyceraldehyde [cytosol]. Glyceraldehyde facilitated diffusion (periplasm), encoded by k141_90_3.
- Glycolate [periplasm] + H+ [periplasm] -> Glycolate [cytosol] + H+ [cytosol]. Glycolate transport via proton symport, reversible (periplasm), encoded by k141_184_77.
- Glycerol [cytosol] <-> Glycerol [periplasm]. Glycerol transport via channel (periplasm), encoded by k141_90_3 (can also be spontaneous).
- Guanosine [periplasm] + H+ [periplasm] -> Guanosine [cytosol] + H+ [cytosol]. Guanosine transport in via proton symport (periplasm), encoded by k141_227_21.
- ATP [cytosol] + Reduced glutathione [cytosol] + H2O [cytosol] -> ADP [cytosol] + Reduced glutathione [periplasm] + H+ [cytosol] + Phosphate [cytosol]. Glutathione export via ABC system (cytoplasm to periplasm), encoded by k141_115_47 or k141_199_35 or (k141_115_47 and k141_240_37) or (k141_199_35 and k141_240_37) or (k141_240_37 and k141_61_1).
- Guanine [periplasm] + H+ [periplasm] -> Guanine [cytosol] + H+ [cytosol]. Guanine transport in via proton symport (periplasm), encoded by k141_37_47.
- Guanine [periplasm] <-> Guanine [cytosol]. Guanine transport via diffusion (periplasm), encoded by k141_37_47.
- H2O [periplasm] <-> H2O [cytosol]. H2O transport via diffusion (periplasm), encoded by k141_90_3 (can also be spontaneous).
- Hydrogen [periplasm] <-> Hydrogen [cytosol]. Hydrogen transport diffusion (periplasm), encoded by (k141_155_15 and k141_155_17) (can also be spontaneous).
- Mercury charged 2 [periplasm] -> Mercury charged 2 [cytosol]. Mercury  Hg2  transport via diffusion  periplasm to cytoplasm, no gene assigned.
- ATP [cytosol] + H2O [cytosol] + L-Histidine [periplasm] -> ADP [cytosol] + H+ [cytosol] + L-Histidine [cytosol] + Phosphate [cytosol]. L-histidine transport via ABC system (periplasm) (EC 3.6.3.21), encoded by k141_233_11 or k141_57_24.
- ATP [cytosol] + H2O [cytosol] + L-Isoleucine [periplasm] -> ADP [cytosol] + H+ [cytosol] + L-Isoleucine [cytosol] + Phosphate [cytosol]. L-isoleucine transport via ABC system (periplasm), encoded by k141_55_106 or k141_57_24 or (k141_233_11 and k141_55_106) or (k141_269_11 and k141_55_106).
- H+ [periplasm] + Indole [periplasm] -> H+ [cytosol] + Indole [cytosol]. Indole transport via proton symport, irreversible (periplasm), encoded by k141_159_32 or (k141_159_32 and k141_34_59).
- H+ [periplasm] + Inosine [periplasm] -> H+ [cytosol] + Inosine [cytosol]. Inosine transport in via proton symport (periplasm), encoded by k141_227_21.
- L-alanine-D-glutamate [periplasm] + H+ [periplasm] -> L-alanine-D-glutamate [cytosol] + H+ [cytosol]. L-alanyl-D-glutamate transport in via proton symport (periplasm), encoded by k141_248_14.
- L-alanine-L-glutamate [periplasm] + H+ [periplasm] -> L-alanine-L-glutamate [cytosol] + H+ [cytosol]. L-alanyl-L-glutamate transport in via proton symport (periplasm), encoded by k141_248_14.
- H+ [periplasm] + Lactose [cytosol] -> H+ [cytosol] + Lactose [periplasm]. Lactose transport via proton aniport (periplasm), encoded by k141_161_7.
- L-Cysteate [periplasm] + ATP [cytosol] + H2O [cytosol] -> L-Cysteate [cytosol] + ADP [cytosol] + H+ [cytosol] + Phosphate [cytosol]. L-cysteate transport via ABC system (periplasm), encoded by k141_243_13.
- ATP [cytosol] + H2O [cytosol] + L-Leucine [periplasm] -> ADP [cytosol] + H+ [cytosol] + L-Leucine [cytosol] + Phosphate [cytosol]. L-leucine transport via ABC system (periplasm), encoded by k141_233_11 or k141_55_106 or k141_57_24 or (k141_233_11 and k141_55_106) or (k141_269_11 and k141_55_106).
- H+ [periplasm] + L-Lyxose [periplasm] -> H+ [cytosol] + L-Lyxose [cytosol]. L-Lyxose transport via proton symport (periplasm), encoded by k141_124_70.
- H+ [periplasm] + L-Lactate [periplasm] -> H+ [cytosol] + L-Lactate [cytosol]. L-lactate reversible transport via proton symport (periplasm), encoded by k141_184_77.
- ATP [cytosol] + H2O [cytosol] + Maltohexaose [periplasm] -> ADP [cytosol] + H+ [cytosol] + Maltohexaose [cytosol] + Phosphate [cytosol]. Maltohexaose transport via ABC system (periplasm), encoded by k141_124_30 or k141_71_13.
- ATP [cytosol] + H2O [cytosol] + Maltose [periplasm] -> ADP [cytosol] + H+ [cytosol] + Maltose [cytosol] + Phosphate [cytosol]. Maltose transport via ABC system (periplasm) (EC 3.6.3.19), encoded by k141_124_30 or k141_71_13.
- Maltose [periplasm] + Phosphoenolpyruvate [cytosol] -> Maltose 6'-phosphate [cytosol] + Pyruvate [cytosol]. Maltose transport via PEP:Pyr PTS (periplasm), encoded by k141_18_4.
- 3 H+ [periplasm] + L-Malate [periplasm] -> 3 H+ [cytosol] + L-Malate [cytosol]. Malate transport via proton symport (3 H) (periplasm), encoded by k141_77_4.
- D-Mannose [periplasm] + Phosphoenolpyruvate [cytosol] -> D-Mannose 6-phosphate [cytosol] + Pyruvate [cytosol]. D-mannose transport via PEP:Pyr PTS (periplasm), encoded by k141_18_4.
- Methanol [periplasm] <-> Methanol [cytosol]. Methanol reversible transport via diffusion (periplasm), spontaneous (no gene).
- ATP [cytosol] + H2O [cytosol] + L-Methionine [periplasm] -> ADP [cytosol] + H+ [cytosol] + L-Methionine [cytosol] + Phosphate [cytosol]. L-methionine transport via ABC system (periplasm), encoded by k141_40_36 or k141_57_24 or (k141_40_36 and k141_61_17) or (k141_40_36 and k141_61_18).
- H+ [periplasm] + Magnesium [periplasm] -> H+ [cytosol] + Magnesium [cytosol]. Magnesium transport in via proton symport (periplasm), encoded by k141_237_3.
- ATP [cytosol] + H2O [cytosol] + Methanesulfonate [periplasm] -> ADP [cytosol] + H+ [cytosol] + Methanesulfonate [cytosol] + Phosphate [cytosol]. Methanesulfonate transport via ABC system (periplasm), encoded by k141_124_30 or k141_243_13.
- M-Xylene [periplasm] <-> M-Xylene [cytosol]. Passive diffusion, no gene assigned.
- Nitrogen [periplasm] <-> Nitrogen [cytosol]. Nitrogen exchange, diffusion (periplasm), no gene assigned.
- H+ [periplasm] + Ammonium [cytosol] -> H+ [cytosol] + Ammonium [periplasm]. Ammonia transport out via proton antiport, encoded by k141_40_28.
- ATP [cytosol] + H2O [cytosol] + Nitrate [periplasm] -> ADP [cytosol] + H+ [cytosol] + Nitrate [cytosol] + Phosphate [cytosol]. Nitrate transport via ABC system (periplasm) (EC 3.6.3.26), encoded by k141_243_13 or k141_43_19.
- H+ [periplasm] + Nitrate [periplasm] -> H+ [cytosol] + Nitrate [cytosol]. Nitrate transport in via proton symport (periplasm), encoded by k141_157_28.